bile acid 7alpha-dehydroxylation in an organism or community that the file does not name
Subsystem of SRR22360833_bin.12 (ParkinsonLab/Chicken_microbiome), a genome-scale metabolic model of an organism or community that the file does not name. It holds 6 reactions and 2 genes.

1. 3alpha-Hydroxy-5beta-cholanate:NAD+ oxidoreductase, EC 1.1.1.52
   NAD + Lithocholate <-> H+ + NADH + 3-Oxo-5beta-cholanate  (cytosol)
   Genes: k141_119299_5732_4248
   KEGG R04139; MetaNetX MNXR108682

2. BAI3OXO-OXRED-RXN, EC 1.3.1.115
   NAD + 3-dehydrocholoyl-CoA -> H+ + NADH + 3-dehydro-delta4-choloyl-CoA  (cytosol)
   Genes: k141_138303_1458_3380

3. 3,7,12-trioxo-5beta-cholanate dehydrogenase, EC 1.1.1.52
   NAD + Cholate <-> H+ + NADH + (5beta,7alpha,12alpha)-7,12-dihydroxy-3-oxocholan-24-oate  (cytosol)
   Genes: k141_119299_5732_4248

4. 3-oxocholoyl-CoA 4-desaturase, EC 1.3.1.115
   NAD + 3-dehydrochenodeoxycholoyl-CoA <-> H+ + NADH + 7alpha-hydroxy-3-oxochol-4-en-24-oyl-CoA  (cytosol)
   Genes: k141_138303_1458_3380

5. 3alpha-hydroxycholanate dehydrogenase (NAD+) utilizing DCA, EC 1.1.1.52
   NAD + Deoxycholate <-> H+ + NADH + (5beta,12alpha)-12-hydroxy-3-oxocholan-24-oate  (cytosol)
   Genes: k141_119299_5732_4248

6. 3-alpha hydroxysteroid dehydrogenase, NAD+ dependent, EC 1.1.1.52
   NAD [cytosol] + Cholate [extracellular space] <-> H+ [cytosol] + NADH [cytosol] + (5beta,7alpha,12alpha)-7,12-dihydroxy-3-oxocholan-24-oate [extracellular space]
   Genes: k141_119299_5732_4248